# Cardiolipin Biosynthesis CL(18:1(9Z)/20:4(5Z,8Z,11Z,14Z)/16:1(9Z)/20:4(5Z,8Z,11Z,14Z)) (SMP0215574, PW217267)

Organism: Homo sapiens
Category: Metabolite Pathway / Metabolic

## Summary
Cardiolipin (CL) is an important component of the inner mitochondrial membrane where it constitutes about 20% of the total lipid composition. It is essential for the optimal function of numerous enzymes that are involved in mitochondrial energy metabolism (Wikipedia). Cardiolipin biosynthesis occurs mainly in the mitochondria, but there also exists an alternative synthesis route for CDP-diacylglycerol that takes place in the endoplasmic reticulum. This second route may supplement this pathway. All membrane-localized enzymes are coloured dark green in the image. First, dihydroxyacetone phosphate (or glycerone phosphate) from glycolysis is used by the cytosolic enzyme glycerol-3-phosphate dehydrogenase [NAD(+)] to synthesize sn-glycerol 3-phosphate. Second, the mitochondrial outer membrane enzyme glycerol-3-phosphate acyltransferase esterifies an acyl-group to the sn-1 position of sn-glycerol 3-phosphate to form 1-acyl-sn-glycerol 3-phosphate (lysophosphatidic acid or LPA). Third, the enzyme 1-acyl-sn-glycerol-3-phosphate acyltransferase converts LPA into phosphatidic acid (PA or 1,2-diacyl-sn-glycerol 3-phosphate) by esterifying an acyl-group to the sn-2 position of the glycerol backbone. PA is then transferred to the inner mitochondrial membrane to continue cardiolipin synthesis. Fourth, magnesium-dependent phosphatidate cytidylyltransferase catalyzes the conversion of PA into CDP-diacylglycerol. Fifth, CDP-diacylglycerol--glycerol-3-phosphate 3-phosphatidyltransferase synthesizes phosphatidylglycerophosphate (PGP). Sixth, phosphatidylglycerophosphatase and protein-tyrosine phosphatase dephosphorylates PGP to form phosphatidylglycerol (PG). Last, cardiolipin synthase catalyzes the synthesis of cardiolipin by transferring a phosphatidyl group from a second CDP-diacylglycerol to PG. It requires a divalent metal cation cofactor.

## Reactions among these elements
1. Dihydroxyacetone phosphate + NADH => Glycerol 3-phosphate + NAD; enzyme: Glycerol-3-phosphate dehydrogenase [NAD(+)], cytoplasmic (GPD1)
2. Oleoyl-CoA + Glycerol 3-phosphate => Coenzyme A + LysoPA(18:1(9Z)/0:0); enzyme: Glycerol-3-phosphate acyltransferase (GPAM), glycerol-3-phosphate acyltransferase
3. LysoPA(18:1(9Z)/0:0) + Arachidonyl-CoA => PA(18:1(9Z)/20:4(5Z,8Z,11Z,14Z)) + Coenzyme A; enzyme: 1-Acyl-sn-glycerol-3-phosphate acyltransferase epsilon (AGPAT5)
4. Cytidine triphosphate + PA(18:1(9Z)/20:4(5Z,8Z,11Z,14Z)) => Pyrophosphate + CDP-DG(18:1(9Z)/20:4(5Z,8Z,11Z,14Z)); enzyme: Phosphatidate cytidylyltransferase 2 (CDS2)
5. CDP-DG(18:1(9Z)/20:4(5Z,8Z,11Z,14Z)) + Glycerol 3-phosphate => PGP(18:1(9Z)/20:4(5Z,8Z,11Z,14Z)) + Cytidine monophosphate; enzyme: CDP-diacylglycerol--glycerol-3-phosphate 3-phosphatidyltransferase, mitochondrial (PGS1)

## Proteins
Glycerol-3-phosphate dehydrogenase [NAD(+)], cytoplasmic (GPD1, P21695); 1-Acyl-sn-glycerol-3-phosphate acyltransferase epsilon (AGPAT5, Q9NUQ2); Phosphatidate cytidylyltransferase 2 (CDS2, O95674); CDP-diacylglycerol--glycerol-3-phosphate 3-phosphatidyltransferase, mitochondrial (PGS1, Q32NB8); Phosphatidylglycerophosphatase and protein-tyrosine phosphatase 1 (PTPMT1, Q8WUK0); Cardiolipin synthase (CRLS1, Q9UJA2); Glycerol-3-phosphate acyltransferase

## Genes in the diagram
GPAM

## Metabolites
Arachidonyl-CoA; CDP-DG(16:1(9Z)/20:4(5Z,8Z,11Z,14Z)); CDP-DG(18:1(9Z)/20:4(5Z,8Z,11Z,14Z)); Coenzyme A; Cytidine monophosphate; Cytidine triphosphate; Dihydroxyacetone phosphate; Glycerol 3-phosphate; Hydrogen Ion; LysoPA(18:1(9Z)/0:0); NAD; NADH; Oleoyl-CoA; PA(18:1(9Z)/20:4(5Z,8Z,11Z,14Z)); PG(16:0/16:0); PGP(18:1(9Z)/20:4(5Z,8Z,11Z,14Z)); Phosphate; Pyrophosphate; Water

## References
PMID 16678169, PMID 21173190, PMID 22409430, PMID 16460752, PMID 24549054, PMID 7772607, PMID 14702039, PMID 17974005